A KEGG organism pathway
Organism: Rhizobium rhizogenes K599 (Prokaryotes > Bacteria > Alphaproteobacteria > Rhizobium)
Derived from the reference map by orthology, which does not show that the pathway is active here.

## Reaction sequence 1 (genes listed for only part of it)
Step 1: Pyruvate => (R)-2-Methylmalate. Reaction R07399. No gene is listed for this step.
Step 2: (R)-2-Methylmalate <=> 2-Methylmaleate. (R)-2-Methylmalate <=> 2-Methylmaleate + H2O (R03896, EC 4.2.1.35). Catalysed by 3-isopropylmalate/(R)-2-methylmalate dehydratase large subunit: leuC (B0909_25580); 3-isopropylmalate/(R)-2-methylmalate dehydratase small subunit: leuD (B0909_25995).
Step 3: 2-Methylmaleate <=> D-erythro-3-Methylmalate. 2-Methylmaleate + H2O <=> D-erythro-3-Methylmalate (R03898, EC 4.2.1.35). Catalysed by 3-isopropylmalate/(R)-2-methylmalate dehydratase large subunit: leuC; 3-isopropylmalate/(R)-2-methylmalate dehydratase small subunit: leuD.
Step 4: D-erythro-3-Methylmalate <=> 2-Oxobutanoate. 2-Oxobutanoate + CO2 + NADH + H+ <=> D-erythro-3-Methylmalate + NAD+ (R00994, EC 1.1.1.85). Catalysed by 3-isopropylmalate dehydrogenase: leuB (B0909_26000).

## Further reactions
- Pyruvate => Parapyruvate. Parapyruvate <=> 2 Pyruvate (R00008, EC 4.1.3.17). Catalysed by 4-hydroxy-4-methyl-2-oxoglutarate aldolase: B0909_19100, B0909_19155, B0909_00130, B0909_18765.
- Pyruvate => (S)-2-Acetolactate. (S)-2-Acetolactate + CO2 <=> 2 Pyruvate (R00226, EC 2.2.1.6). Catalysed by acetolactate synthase I/II/III large subunit: B0909_02450, B0909_02875; acetolactate synthase I/III small subunit: B0909_02880.
- Itaconate <=> Itaconyl-CoA. ATP + Itaconate + CoA <=> ADP + Orthophosphate + Itaconyl-CoA (R02404, EC 6.2.1.5). Catalysed by succinyl-CoA synthetase alpha subunit: B0909_25205; succinyl-CoA synthetase beta subunit: B0909_25210.

This pathway is C5-Branched dibasic acid metabolism - Rhizobium rhizogenes K599.
KEGG pathway aro00660
Class: Metabolism > Carbohydrate metabolism
